Tryptophan metabolism in Lysinibacillus sphaericus C3 41
Subsystem of AGORA2 Lysinibacillus sphaericus C3 41, a genome-scale metabolic model of Lysinibacillus sphaericus C3 41, version 2.01. It holds 10 reactions and 16 genes.
Reactions are grouped by the subsystem they have in other AGORA2 strains.

- 2 Acetyl-CoA ⇌ Acetoacetyl-CoA + Coenzyme A in the cytoplasm. Acetyl Coenzyme A C-Acetyltransferase (EC 2.3.1.9), encoded by g.1506.peg.286 or g.1506.peg.4362 or g.1506.peg.44 or g.1506.peg.1675 or g.1506.peg.1675 or g.1506.peg.4362 or g.1506.peg.44. Rhea 21039; KEGG R00238; MetaNetX MNXR95194.
- chorismate + L-glutamine → anthranilate + L-glutamate + proton + Pyruvate in the cytoplasm. anthranilate synthase (EC 4.1.3.27), encoded by 444177.5.peg.3704 or 444177.5.peg.3705 or 444177.5.peg.3999 or 444177.5.peg.4000. MetaNetX MNXR32743.
- anthranilate + 5-Phospho-alpha-D-ribose 1-diphosphate → Diphosphate + N-(5-Phospho-D-ribosyl)anthranilate in the cytoplasm. anthranilate phosphoribosyltransferase (EC 2.4.2.18), encoded by 444177.5.peg.3997 or 444177.5.peg.3998. MetaNetX MNXR68365.
- N-(5-Phospho-D-ribosyl)anthranilate ⇌ 1-(2-Carboxyphenylamino)-1-deoxy-D-ribulose 5-phosphate in the cytoplasm. phosphoribosylanthranilate isomerase (EC 5.3.1.24), encoded by 444177.5.peg.3995. MetaNetX MNXR4422.
- 1-(2-Carboxyphenylamino)-1-deoxy-D-ribulose 5-phosphate + proton → C-(3-Indolyl)-glycerol 3-phosphate + Carbon dioxide + Water in the cytoplasm. indole-3-glycerol-phosphate synthase (EC 4.1.1.48), encoded by 444177.5.peg.3996. MetaNetX MNXR3091.
- C-(3-Indolyl)-glycerol 3-phosphate + L-serine → Glyceraldehyde 3-phosphate + Water + L-tryptophan in the cytoplasm. tryptophan synthase (indoleglycerol phosphate) (EC 4.2.1.20), encoded by 444177.5.peg.3992 or 444177.5.peg.3993 or 444177.5.peg.3994. MetaNetX MNXR7565.
- 2-Oxoglutarate + L-tryptophan ⇌ L-glutamate + Indolepyruvate in the cytoplasm. tryptophan transaminase (EC 2.6.1.27), encoded by 444177.5.peg.2086.
- C-(3-Indolyl)-glycerol 3-phosphate → Glyceraldehyde 3-phosphate + Indole in the cytoplasm. tryptophan synthase (indoleglycerol phosphate) (EC 4.1.2.8, 4.2.1.20), encoded by 444177.5.peg.3992 or 444177.5.peg.3993 or 444177.5.peg.3994.
- Indole + L-serine → Water + L-tryptophan in the cytoplasm. tryptophan synthase (indole) (EC 4.2.1.122, 4.2.1.20), encoded by 444177.5.peg.3992 or 444177.5.peg.3993 or 444177.5.peg.3994.
- chorismate + Ammonium → anthranilate + Water + proton + Pyruvate in the cytoplasm. anthranilate synthase 2 (EC 4.1.3.27), encoded by 444177.5.peg.3704 or 444177.5.peg.3705 or 444177.5.peg.3999 or 444177.5.peg.4000. MetaNetX MNXR81688.

Genes: g.1506.peg.286, g.1506.peg.4362, g.1506.peg.44, g.1506.peg.1675, 444177.5.peg.3997, 444177.5.peg.3998, 444177.5.peg.3704, 444177.5.peg.3705, 444177.5.peg.3999, 444177.5.peg.4000, 444177.5.peg.3996, 444177.5.peg.3995, 444177.5.peg.3992, 444177.5.peg.3993, 444177.5.peg.3994, 444177.5.peg.2086